AGORA2 Staphylococcus hominis subsp hominis C80: ROS detoxification
Organism: Staphylococcus hominis subsp hominis C80
3 reactions and 6 genes.

- 2 H+ + 2 superoxide -> Hydrogen peroxide + O2 in the cytosol. Superoxide Dismutase (EC 1.15.1.1), encoded by g.1455.peg.699 or g.1455.peg.699.
- Hydrogen peroxide + Reduced thioredoxin -> 2 H2O + Oxidized thioredoxin in the cytosol. hydrogen peroxide reductase (thioredoxin) (EC 1.11.1.7), encoded by g.1455.peg.1403 or g.1455.peg.1473 or g.1455.peg.494 or g.1455.peg.1852.
- 2 Hydrogen peroxide -> 2 H2O + O2 in the cytosol. Hydrogen-Peroxide:Hydrogen-Peroxide Oxidoreductase Ec:1.11.1.6, encoded by g.1455.peg.466 or g.1455.peg.466.